Streptomycin biosynthesis in an organism or community that the file does not name
Subsystem of FNEB6-bin-6 (celawson87/reverseEcology), a genome-scale metabolic model of an organism or community that the file does not name. It holds 8 reactions and 14 genes.
The model file names no subsystems; reactions are grouped by the subsystem or pathway that their identifiers have in BiGG, VMH, KEGG or MetaCyc, so a group may be only a fragment of its pathway.

reaction | equation | compartment | EC | gene rule | PMID
dTTP:alpha-D-glucose-1-phosphate thymidylyltransferase | Glucose-1-phosphate + TTP <-> PPi + dTDPglucose | cytosol | 2.7.7.24 | FNEB6-bin-6_CDS_5880 or FNEB6-bin-6_CDS_1612 | -
dTDPglucose 4,6-hydro-lyase | dTDPglucose -> H2O + dTDP-4-oxo-6-deoxy-D-glucose | cytosol | 4.2.1.46 | FNEB6-bin-6_CDS_6085 or FNEB6-bin-6_CDS_6588 or FNEB6-bin-6_CDS_6098 or FNEB6-bin-6_CDS_6093 | -
dTDP-4-dehydro-6-deoxy-D-glucose 3,5-epimerase | dTDP-4-oxo-6-deoxy-D-glucose <-> dTDP-4-oxo-L-rhamnose | cytosol | 5.1.3.13 | FNEB6-bin-6_CDS_6086 | -
dTDP-6-deoxy-L-mannose:NADP+ 4-oxidoreductase | NADP + dTDP-rhamnose <-> NADPH + H+ + dTDP-4-oxo-L-rhamnose | cytosol | 1.1.1.133 | FNEB6-bin-6_CDS_5883 or FNEB6-bin-6_CDS_5883 | -
1D myo Inositol 3 phosphate phosphohydrolase | H2O + Inositol 3-phosphate -> Phosphate + L-Inositol | cytosol | 3.1.3.25 | FNEB6-bin-6_CDS_8665 | -
myo-Inositol:NAD+ 2-oxidoreductase | NAD + L-Inositol <-> NADH + H+ + 2-Inosose | cytosol | 1.1.1.18 | FNEB6-bin-6_CDS_4815 or FNEB6-bin-6_CDS_6301 or FNEB6-bin-6_CDS_8774 | -
ATP:streptomycin 6-phosphotransferase | ATP + Streptomycin <-> ADP + Streptomycin 6-phosphate | cytosol | 2.7.1.72 | FNEB6-bin-6_CDS_6309 | -
ATP:D-glucose 6-phosphotransferase | ATP + D-Glucose <-> ADP + H+ + D-glucose-6-phosphate | cytosol | 2.7.1.1, 2.7.1.2 | FNEB6-bin-6_CDS_6642 | -

Genes: FNEB6-bin-6_CDS_6086, FNEB6-bin-6_CDS_6085, FNEB6-bin-6_CDS_6588, FNEB6-bin-6_CDS_6098, FNEB6-bin-6_CDS_6093, FNEB6-bin-6_CDS_4815, FNEB6-bin-6_CDS_6301, FNEB6-bin-6_CDS_8774, FNEB6-bin-6_CDS_5880, FNEB6-bin-6_CDS_1612, FNEB6-bin-6_CDS_8665, FNEB6-bin-6_CDS_6309, FNEB6-bin-6_CDS_6642, FNEB6-bin-6_CDS_5883